One subsystem of The Consensus Genome-Scale Metabolic Model of Yeast (hongzhonglu/digital_cell_course), a genome-scale metabolic model of Saccharomyces cerevisiae S288C: 9 reactions and 10 genes.

1. 2-dehydropantoate 2-reductase, EC 1.1.1.169
   2-dehydropantoate + H+ + NADPH -> (R)-pantoate + NADP(+)  (cytoplasm)
   Genes: PAN5

2. pantothenate synthase, EC 6.3.2.1
   (R)-pantoate + ATP + beta-alanine -> (R)-pantothenate + AMP + diphosphate + H+  (cytoplasm)
   Genes: PAN6

3. pantothenate kinase, EC 2.7.1.33
   (R)-pantothenate + ATP -> (R)-4'-phosphopantothenic acid + ADP + H+  (cytoplasm)
   Genes: CAB1

4. phosphopantothenate-cysteine ligase, EC 6.3.2.5
   (R)-4'-phosphopantothenic acid + CTP + L-cysteine -> CMP + diphosphate + H+ + N-[(R)-4-phosphonopantothenoyl]-L-cysteine  (cytoplasm)
   Genes: CAB2

5. phosphopantothenoylcysteine decarboxylase, EC 4.1.1.36
   H+ + N-[(R)-4-phosphonopantothenoyl]-L-cysteine -> CO2 + pantetheine 4'-phosphate  (cytoplasm)
   Genes: CAB3 and SIS2 and VHS3

6. pantetheine-phosphate adenylyltransferase, EC 2.7.7.3
   ATP + H+ + pantetheine 4'-phosphate -> 3'-dephospho-CoA + diphosphate  (cytoplasm)
   Genes: CAB4
   Evidence: PMID 19266201

7. dephospho-CoA kinase
   3'-dephospho-CoA + ATP -> ADP + CoA + H+  (cytoplasm)
   Genes: CAB5

8. 3-methyl-2-oxobutanoate hydroxymethyltransferase, EC 2.1.2.11
   3-methyl-2-oxobutanoate + 5,10-methylenetetrahydrofolate + H2O -> 2-dehydropantoate + THF  (mitochondrion)
   Genes: ECM31

9. panthetheine-phosphate adenylyltransferase
   ATP + H+ + pantetheine 4'-phosphate -> 3'-dephospho-CoA + diphosphate  (mitochondrion)

Genes: PAN5, ECM31, CAB4, CAB1, PAN6, CAB2, CAB3, SIS2, VHS3, CAB5

Subsystem: Pantothenate and coa biosynthesis